# Pentose and glucuronate interconversions - Methylorubrum extorquens AM1
KEGG pathway mea00040
Organism: Methylorubrum extorquens AM1 (Prokaryotes > Bacteria > Alphaproteobacteria > Methylorubrum)
Genes are placed on KEGG's reference pathway by orthology. The organism may not use every step.
Class: Metabolism > Carbohydrate metabolism

Reactions
* UDP-glucose <=> UDP-glucuronate. UDP-glucose + H2O + 2 NAD+ <=> UDP-glucuronate + 2 NADH + 2 H+ (R00286, EC 1.1.1.22). Catalysed by UDPglucose 6-dehydrogenase: ugdH (Mex_1p1822), ugdH (Mex_1p3235).
* D-Glucose 1-phosphate => UDP-glucose. UTP + D-Glucose 1-phosphate <=> Diphosphate + UDP-glucose (R00289, EC 2.7.7.9). Catalysed by UTP--glucose-1-phosphate uridylyltransferase: galU (Mex_1p3486).
* D-Ribulose 5-phosphate <=> D-Xylulose 5-phosphate (R01529, EC 5.1.3.1). Catalysed by ribulose-phosphate 3-epimerase: rpe (Mex_1p0768).
* D-Ribulose 1-phosphate <=> Glycerone phosphate + Glycolaldehyde (R12696, EC 4.1.2.17). Catalysed by L-fuculose-phosphate aldolase: fucA (Mex_1p5229).
